One subsystem of Lactobacillus agilis strain La3 (Tjmoutinho/Lactobacillus), a genome-scale metabolic model of Ligilactobacillus agilis: 7 reactions and 13 genes.
The model file names no subsystems; reactions are grouped by the subsystem or pathway that their identifiers have in BiGG, VMH, KEGG or MetaCyc, so a group may be only a fragment of its pathway.

reaction | equation | compartment | EC | gene rule | PMID
dTTP:alpha-D-glucose-1-phosphate thymidylyltransferase | Glucose-1-phosphate + TTP <=> PPi + dTDPglucose | cytosol | 2.7.7.24 | 1601_._9_._peg_._1046 or 1601_._9_._peg_._2020 | -
dTDPglucose 4,6-hydro-lyase | dTDPglucose => H2O + dTDP-4-oxo-6-deoxy-D-glucose | cytosol | 4.2.1.46 | 1601_._9_._peg_._1044 or 1601_._9_._peg_._1048 or 1601_._9_._peg_._2022 | -
dTDP-4-dehydro-6-deoxy-D-glucose 3,5-epimerase | dTDP-4-oxo-6-deoxy-D-glucose <=> dTDP-4-oxo-L-rhamnose | cytosol | 5.1.3.13 | 1601_._9_._peg_._1045 or 1601_._9_._peg_._2021 | -
dTDP-6-deoxy-L-mannose:NADP+ 4-oxidoreductase | NADP + dTDP-rhamnose <=> NADPH + H+ + dTDP-4-oxo-L-rhamnose | cytosol | 1.1.1.133 | (1601_._9_._peg_._1043 or 1601_._9_._peg_._2023) or (1601_._9_._peg_._1043 or 1601_._9_._peg_._2023) | -
1D-myo-Inositol 3-phosphate phosphohydrolase | H2O + Inositol 3-phosphate => Phosphate + L-Inositol | cytosol | 3.1.3.25 | 1601_._9_._peg_._1142 | -
ATP:streptomycin 6-phosphotransferase | ATP + Streptomycin <=> ADP + Streptomycin 6-phosphate | cytosol | 2.7.1.72 | 1601_._9_._peg_._1969 or 1601_._9_._peg_._415 | -
ATP:D-glucose 6-phosphotransferase | ATP + D-Glucose <=> ADP + H+ + D-glucose-6-phosphate | cytosol | 2.7.1.1, 2.7.1.2 | 1601_._9_._peg_._1350 | -

Subsystem: Streptomycin biosynthesis